Nucleotide excision repair - Yersinia pseudotuberculosis MD67
KEGG pathway ypu03420
Organism: Yersinia pseudotuberculosis MD67 (Prokaryotes > Bacteria > Enterobacteria > Yersinia)
Projected from a reference pathway through KEGG orthologs, so not all of it need apply to this organism.
Class: Genetic Information Processing > Replication and repair

Nucleotide excision repair (NER) is a mechanism to recognize and repair bulky DNA damage caused by compounds, environmental carcinogens, and exposure to UV-light. In humans hereditary defects in the NER pathway are linked to at least three diseases: xeroderma pigmentosum (XP), Cockayne syndrome (CS), and trichothiodystrophy (TTD). The repair of damaged DNA involves at least 30 polypeptides within two different sub-pathways of NER known as transcription-coupled repair (TCR-NER) and global genome repair (GGR-NER). TCR refers to the expedited repair of lesions located in the actively transcribed strand of genes by RNA polymerase II (RNAP II). In GGR-NER the first step of damage recognition involves XPC-hHR23B complex together with XPE complex (in prokaryotes, uvrAB complex). The following steps of GGR-NER and TCR-NER are similar.

Genes:
  mfd (BZ21_1735): transcription-repair coupling factor [K03723; EC 5.6.2.4]
  uvrA (BZ21_3749): excinuclease ABC subunit A [K03701]
  uvrB (BZ21_449): excinuclease ABC subunit B [K03702]
  uvrC (BZ21_1091): excinuclease ABC subunit C [K03703]
  uvrD (BZ21_3551): DNA helicase II [K03657; EC 5.6.2.4]
  polA (BZ21_3361): DNA polymerase I [K02335; EC 2.7.7.7]
  ligA (BZ21_2016): DNA ligase, NAD-dependent [K01972; EC 6.5.1.2]
  BZ21_3381: NAD-dependent DNA ligase adenylation domain protein [K01972; EC 6.5.1.2]
